One subsystem of AGORA2 Salmonella enterica subsp enterica serovar Hartford str 06 0676, a genome-scale metabolic model of Salmonella enterica subsp enterica serovar Hartford str 06 0676, version 2.01: 21 reactions and 40 genes.

- ammonioacetone + H2O + O2 → Hydrogen peroxide + methylglyoxal + Ammonium in the cytosol. Aminoacetone:Oxygen Oxidoreductase (Deaminating) (Flavin-Containing) (EC 1.4.3.21, 1.4.3.4, 1.4.3.6), encoded by WP_001094307.1. Rhea 28189; KEGG R02529; MetaNetX MNXR95149.
- L-aspartate + ATP → 4-Phospho-L-aspartate + ADP in the cytosol. aspartate kinase, irreversible, encoded by 1212557.4.3195.peg or 1212557.4.3580.peg or 1212557.4.581.peg.
- L-Aspartate 4-semialdehyde + NADP+ + phosphate ⇌ 4-Phospho-L-aspartate + H+ + NADPH in the cytosol. aspartate-semialdehyde dehydrogenase (EC 1.2.1.11), encoded by 1212557.4.1306_2.peg or 1212557.4.1586_2.peg. MetaNetX MNXR832.
- Choline sulfate + H2O → Choline + H+ + sulfate in the cytosol. Choline sulfate sulfohydrolase (EC 3.1.6.6), encoded by B387_RS0113220. MetaNetX MNXR1156.
- Choline + NAD+ → betaine aldehyde + H+ + NADH in the cytosol. choline dehydrogenase (EC 1.1.1.-, 1.1.1.1), encoded by WP_000864924.1 or B387_RS0104210 or B387_RS0118220 or WP_000645183.1 or B387_RS0118770 or WP_000152562.1. Rhea 33054; KEGG R08557; MetaNetX MNXR96697.
- L-homoserine + NAD+ ⇌ L-Aspartate 4-semialdehyde + H+ + NADH in the cytosol. homoserine dehydrogenase (NADH) (EC 1.1.1.3), encoded by 1212557.4.3195_1.peg or 1212557.4.3580_1.peg. MetaNetX MNXR3044.
- L-homoserine + NADP+ ⇌ L-Aspartate 4-semialdehyde + H+ + NADPH in the cytosol. homoserine dehydrogenase (NADPH) (EC 1.1.1.3), encoded by 1212557.4.3195.peg or 1212557.4.3580.peg. MetaNetX MNXR3045.
- ATP + L-homoserine → ADP + H+ + O-phosphonato-L-homoserine(2-) in the cytosol. homoserine kinase (EC 2.7.1.39), encoded by 1212557.4.3196_6.peg. Rhea 13988; KEGG R01771; MetaNetX MNXR100737.
- H2O + O-phosphonato-L-homoserine(2-) → phosphate + L-threonine in the cytosol. Threonine Synthase (EC 4.2.3.1), encoded by 1212557.4.3197.peg. KEGG R01466; MetaNetX MNXR104846.
- L-threonine → Acetaldehyde + Glycine in the cytosol. Threonine aldolase, encoded by 1212557.4.1861.peg.
- Glycine + H+ + Lipoylprotein → S-Aminomethyldihydrolipoylprotein + CO2 in the cytosol. glycine-cleavage complex (EC 1.4.4.2), encoded by B387_RS0110475 or WP_001266937.1. MetaNetX MNXR55549.
- S-Aminomethyldihydrolipoylprotein + 5,6,7,8-Tetrahydrofolate → Dihydrolipolprotein + 5,10-Methylenetetrahydrofolate + Ammonium in the cytosol. glycine cleavage complex (EC 2.1.2.10), encoded by (B387_RS0110485 and B387_RS0110480) or (B387_RS0107235 or WP_001028589.1). MetaNetX MNXR82977.
- Dihydrolipolprotein + NAD+ → H+ + Lipoylprotein + NADH in the cytosol. glycine-cleavage complex (EC 1.8.1.4), encoded by (B387_RS0110475 and B387_RS0110480) or (unknown gene and B387_RS0110480 and unknown gene) or WP_000972968.1. MetaNetX MNXR2572.
- L-serine + 5,6,7,8-Tetrahydrofolate ⇌ Glycine + H2O + 5,10-Methylenetetrahydrofolate in the cytosol. Glycine Hydroxymethyltransferase, Reversible (EC 2.1.2.1), encoded by 1212557.4.4239.peg. Rhea 15484; KEGG R00945; MetaNetX MNXR100142.
- Acetyl-CoA + Glycine → L-2-amino-3-oxobutanoic acid + CoA in the cytosol. glycine C-acetyltransferase irreversible, encoded by 1212557.4.3309_4.peg.
- NAD+ + L-threonine → L-2-amino-3-oxobutanoic acid + H+ + NADH in the cytosol. L-threonine dehydrogenase (EC 1.1.1.103), encoded by 1212557.4.3308.peg. MetaNetX MNXR69968.
- L-threonine → 2-Oxobutanoate + Ammonium in the cytosol. L-Threonine Deaminase (EC 4.3.1.19), encoded by 1212557.4.1792_1.peg or 1212557.4.3058_2.peg or 1212557.4.4093_3.peg. KEGG R00996; MetaNetX MNXR104714.
- H2O + H+ + O-Carbamoyl-L-serine ⇌ CO2 + 2 Ammonium + Pyruvate in the cytosol. O-carbamoyl-L-serine ammonia-lyase (decarboxylating; pyruvate-forming), encoded by WP_000624277.1 or WP_000443206.1 or WP_000626380.1.
- 3-phosphonatooxypyruvate(3-) + L-glutamate → 2-Oxoglutarate + O-Phospho-L-serine in the cytosol. Phosphoserine Transaminase (EC 2.6.1.52), encoded by 1212557.4.1821_2.peg. Rhea 14332; KEGG R04173; MetaNetX MNXR103225.
- H2O + O-Phospho-L-serine → phosphate + L-serine in the cytosol. Phosphoserine Phosphatase (L-Serine) (EC 3.1.3.3), encoded by 1212557.4.2486_4.peg or 1212557.4.3172_4.peg or 1212557.4.3173_4.peg. Rhea 21211; KEGG R00582; MetaNetX MNXR103260.
- D-serine → Ammonium + Pyruvate in the cytosol. d_Serine deaminase (EC 4.3.1.18), encoded by WP_000427983.1 or B387_RS0116720. MetaNetX MNXR84189.

Genes: WP_001094307.1, 1212557.4.1306_2.peg, 1212557.4.1586_2.peg, 1212557.4.3195.peg, 1212557.4.3580.peg, 1212557.4.581.peg, WP_000864924.1, B387_RS0104210, B387_RS0118220, WP_000645183.1, B387_RS0118770, WP_000152562.1, B387_RS0113220, B387_RS0110475, WP_001266937.1, B387_RS0110485, B387_RS0110480, B387_RS0107235, WP_001028589.1, WP_000972968.1, 1212557.4.4239.peg, 1212557.4.3309_4.peg, 1212557.4.3195_1.peg, 1212557.4.3580_1.peg, 1212557.4.3196_6.peg, WP_000624277.1, WP_000443206.1, WP_000626380.1, 1212557.4.1821_2.peg, 1212557.4.2486_4.peg, 1212557.4.3172_4.peg, 1212557.4.3173_4.peg, WP_000427983.1, B387_RS0116720, 1212557.4.1861.peg, 1212557.4.3308.peg, 1212557.4.1792_1.peg, 1212557.4.3058_2.peg, 1212557.4.4093_3.peg, 1212557.4.3197.peg

Subsystem: Glycine, serine, alanine, and threonine metabolism